Cardiolipin Biosynthesis CL(8:0/i-12:0/a-21:0/a-25:0) (SMP0429390)

Organism: Mus musculus
Category: Metabolite Pathway / Metabolic

Summary
Cardiolipin (CL) is an important component of the inner mitochondrial membrane where it constitutes about 20% of the total lipid composition. It is essential for the optimal function of numerous enzymes that are involved in mitochondrial energy metabolism (Wikipedia). Cardiolipin biosynthesis occurs mainly in the mitochondria, but there also exists an alternative synthesis route for CDP-diacylglycerol that takes place in the endoplasmic reticulum. This second route may supplement this pathway. All membrane-localized enzymes are coloured dark green in the image. First, dihydroxyacetone phosphate (or glycerone phosphate) from glycolysis is used by the cytosolic enzyme glycerol-3-phosphate dehydrogenase [NAD(+)] to synthesize sn-glycerol 3-phosphate. Second, the mitochondrial outer membrane enzyme glycerol-3-phosphate acyltransferase esterifies an acyl-group to the sn-1 position of sn-glycerol 3-phosphate to form 1-acyl-sn-glycerol 3-phosphate (lysophosphatidic acid or LPA). Third, the enzyme 1-acyl-sn-glycerol-3-phosphate acyltransferase converts LPA into phosphatidic acid (PA or 1,2-diacyl-sn-glycerol 3-phosphate) by esterifying an acyl-group to the sn-2 position of the glycerol backbone. PA is then transferred to the inner mitochondrial membrane to continue cardiolipin synthesis. Fourth, magnesium-dependent phosphatidate cytidylyltransferase catalyzes the conversion of PA into CDP-diacylglycerol. Fifth, CDP-diacylglycerol--glycerol-3-phosphate 3-phosphatidyltransferase synthesizes phosphatidylglycerophosphate (PGP). Sixth, phosphatidylglycerophosphatase and protein-tyrosine phosphatase dephosphorylates PGP to form phosphatidylglycerol (PG). Last, cardiolipin synthase catalyzes the synthesis of cardiolipin by transferring a phosphatidyl group from a second CDP-diacylglycerol to PG. It requires a divalent metal cation cofactor.

References
PMID 3027100, PMID 3755721, PMID 3015943, PMID 1721057, PMID 16682971, PMID 16141072